One subsystem of AGORA2 Blautia nov ERR2230116, a genome-scale metabolic model of Blautia nov ERR2230116, version 2.01: 29 reactions and 35 genes.

1. 6-phospho-beta-glucosidase, EC 3.2.1.86
   H2O + Salicin 6-phosphate -> 2-(Hydroxymethyl)phenol + D-Glucose 6-phosphate  (cytosol)
   Genes: ERR2230116.contigs.RAST.CDS.2349 or ERR2230116.contigs.RAST.CDS.81 or ERR2230116.contigs.RAST.CDS.492

2. alpha-D-Glucose 6-phosphate ketol-isomerase, EC 5.3.1.9
   D-Glucose 6-phosphate <-> beta-D-glucose 6-phosphate  (cytosol)
   Genes: ERR2230116.contigs.RAST.CDS.3433

3. beta-D-Glucose 6-phosphate ketol-isomerase, EC 5.3.1.9
   beta-D-glucose 6-phosphate <-> D-Fructose 6-phosphate  (cytosol)
   Genes: ERR2230116.contigs.RAST.CDS.3433

4. Phosphofructokinase, EC 2.7.1.11
   ATP + D-Fructose 6-phosphate -> ADP + D-Fructose 1,6-bisphosphate + H+  (cytosol)
   Genes: ERR2230116.contigs.RAST.CDS.1316 or ERR2230116.contigs.RAST.CDS.2033 or ERR2230116.contigs.RAST.CDS.631

5. Fructose-Bisphosphate Aldolase, EC 4.1.2.13
   D-Fructose 1,6-bisphosphate <-> Dihydroxyacetone phosphate + Glyceraldehyde 3-phosphate  (cytosol)
   Genes: ERR2230116.contigs.RAST.CDS.2259 or ERR2230116.contigs.RAST.CDS.286

6. Triose-Phosphate Isomerase, EC 5.3.1.1
   Dihydroxyacetone phosphate <-> Glyceraldehyde 3-phosphate  (cytosol)
   Genes: ERR2230116.contigs.RAST.CDS.2754 or ERR2230116.contigs.RAST.CDS.2986

7. Glyceraldehyde-3-Phosphate Dehydrogenase, EC 1.2.1.12, 1.2.1.59
   Glyceraldehyde 3-phosphate + NAD+ + phosphate <-> 3-Phospho-D-glyceroyl phosphate + H+ + NADH  (cytosol)
   Genes: ERR2230116.contigs.RAST.CDS.2988

8. Acylphosphatase, EC 3.6.1.7
   3-Phospho-D-glyceroyl phosphate + H2O -> 3-Phospho-D-glycerate + H+ + phosphate  (cytosol)
   Genes: ERR2230116.contigs.RAST.CDS.2208

9. Phosphoglycerate Kinase, EC 2.7.2.3
   3-Phospho-D-glycerate + ATP <-> 3-Phospho-D-glyceroyl phosphate + ADP  (cytosol)
   Genes: ERR2230116.contigs.RAST.CDS.2987

10. Phosphoglycerate Mutase, EC 5.4.2.1, 5.4.2.11, 5.4.2.12
   D-Glycerate 2-phosphate <-> 3-Phospho-D-glycerate  (cytosol)
   Genes: ERR2230116.contigs.RAST.CDS.457 or ERR2230116.contigs.RAST.CDS.2981

11. Fructose-Bisphosphatase, EC 3.1.3.11
   D-Fructose 1,6-bisphosphate + H2O -> D-Fructose 6-phosphate + phosphate  (cytosol)
   Genes: ERR2230116.contigs.RAST.CDS.1510

12. Glucose-6-Phosphate Isomerase, EC 5.3.1.9
   D-Glucose 6-phosphate <-> D-Fructose 6-phosphate  (cytosol)
   Genes: ERR2230116.contigs.RAST.CDS.3433

13. Salicin 6 phosphate glucohydrolase, EC 3.2.1.86
   H2O + Salicin 6-phosphate -> 2-(Hydroxymethyl)phenol + beta-D-glucose 6-phosphate  (cytosol)
   Genes: ERR2230116.contigs.RAST.CDS.81 or ERR2230116.contigs.RAST.CDS.2349 or ERR2230116.contigs.RAST.CDS.492

14. Arbutin 6-phosphate glucohydrolase, EC 3.2.1.86
   Arbutin 6-phosphate + H2O -> D-Glucose 6-phosphate + Hydroquinone  (cytosol)
   Genes: ERR2230116.contigs.RAST.CDS.492 or ERR2230116.contigs.RAST.CDS.2349 or ERR2230116.contigs.RAST.CDS.81

15. Arbutin 6-phosphate glucohydrolase, EC 3.2.1.86
   Arbutin 6-phosphate + H2O -> beta-D-glucose 6-phosphate + Hydroquinone  (cytosol)
   Genes: ERR2230116.contigs.RAST.CDS.81 or ERR2230116.contigs.RAST.CDS.2349 or ERR2230116.contigs.RAST.CDS.492

16. alcohol dehydrogenase (ethanol), EC 1.1.1.1, 1.1.1.71
   Ethanol + NAD+ <-> Acetaldehyde + H+ + NADH  (cytosol)
   Genes: ERR2230116.contigs.RAST.CDS.1367 or ERR2230116.contigs.RAST.CDS.1960 or ERR2230116.contigs.RAST.CDS.2302 or ERR2230116.contigs.RAST.CDS.2328

17. Aldehyde Dehydrogenase (Acetaldehyde, NAD), EC 1.2.1.3, 1.2.1.5
   Acetaldehyde + H2O + NAD+ -> Acetate + 2 H+ + NADH  (cytosol)
   Genes: ERR2230116.contigs.RAST.CDS.2301

18. 6-phospho-beta-glucosidase, EC 3.2.1.86
   6-Phospho-beta-D-glucosyl-(1,4)-D-glucose + H2O -> D-Glucose 6-phosphate + D-glucose  (cytosol)
   Genes: ERR2230116.contigs.RAST.CDS.492 or ERR2230116.contigs.RAST.CDS.2349 or ERR2230116.contigs.RAST.CDS.81

19. aldose 1-epimerase (glucose), reversible, EC 5.1.3.3
   beta D-glucose <-> D-glucose  (cytosol)
   Genes: ERR2230116.contigs.RAST.CDS.1780

20. Hexokinase (D-Glucose:ATP), EC 2.7.1.1, 2.7.1.2
   ATP + D-glucose -> ADP + D-Glucose 6-phosphate + H+  (cytosol)
   Genes: ERR2230116.contigs.RAST.CDS.2615

21. Enolase, EC 4.2.1.11
   D-Glycerate 2-phosphate <-> H2O + Phosphoenolpyruvate  (cytosol)
   Genes: ERR2230116.contigs.RAST.CDS.864 or ERR2230116.contigs.RAST.CDS.1745

22. Pyruvate Kinase, EC 2.7.1.40
   ADP + H+ + Phosphoenolpyruvate -> ATP + Pyruvate  (cytosol)
   Genes: ERR2230116.contigs.RAST.CDS.2422

23. L-Lactate Dehydrogenase, EC 1.1.1.27
   L-lactate + NAD+ <-> H+ + NADH + Pyruvate  (cytosol)
   Genes: ERR2230116.contigs.RAST.CDS.1988

24. Pyruvate,phosphate dikinase., EC 2.7.9.1
   ATP + phosphate + Pyruvate -> AMP + H+ + Phosphoenolpyruvate + Diphosphate  (cytosol)
   Genes: ERR2230116.contigs.RAST.CDS.2833

25. fructose-1-phosphate kinase, EC 2.7.1.56
   ATP + D-Fructose 1-phosphate -> ADP + D-Fructose 1,6-bisphosphate + H+  (cytosol)
   Genes: unknown gene and (ERR2230116.contigs.RAST.CDS.2847 or ERR2230116.contigs.RAST.CDS.2263)

26. glucose-1-phosphate adenylyltransferase, EC 2.7.7.27
   ATP + D-Glucose 1-phosphate + H+ -> ADP alpha-D-glucoside(2-) + Diphosphate  (cytosol)
   Genes: (ERR2230116.contigs.RAST.CDS.2066 or ERR2230116.contigs.RAST.CDS.2729 or ERR2230116.contigs.RAST.CDS.2065) and ERR2230116.contigs.RAST.CDS.2728

27. ATPD-glucose 6-phosphotransferase, EC 2.7.1.1
   ATP + beta D-glucose -> ADP + beta-D-glucose 6-phosphate + H+  (cytosol)
   Genes: ERR2230116.contigs.RAST.CDS.2615

28. Phosphofructokinase, EC 2.7.1.11
   ATP + D-Tagatose 6-phosphate -> ADP + H+ + D-Tagatose 1,6-biphosphate  (cytosol)
   Genes: ((ERR2230116.contigs.RAST.CDS.2263 or ERR2230116.contigs.RAST.CDS.2847) and unknown gene) or (ERR2230116.contigs.RAST.CDS.1316 or ERR2230116.contigs.RAST.CDS.2033 or ERR2230116.contigs.RAST.CDS.631)

29. D-Glyceraldehyde:NAD+ Oxidoreductase Ec:1.2.1.3
   D-Glyceraldehyde + H2O + NAD+ <-> D-glycerate + 2 H+ + NADH  (cytosol)
   Genes: ERR2230116.contigs.RAST.CDS.2301

Genes: ERR2230116.contigs.RAST.CDS.2349, ERR2230116.contigs.RAST.CDS.81, ERR2230116.contigs.RAST.CDS.492, ERR2230116.contigs.RAST.CDS.2208, ERR2230116.contigs.RAST.CDS.1367, ERR2230116.contigs.RAST.CDS.1960, ERR2230116.contigs.RAST.CDS.2302, ERR2230116.contigs.RAST.CDS.2328, ERR2230116.contigs.RAST.CDS.2301, ERR2230116.contigs.RAST.CDS.864, ERR2230116.contigs.RAST.CDS.1745, ERR2230116.contigs.RAST.CDS.2259, ERR2230116.contigs.RAST.CDS.286, ERR2230116.contigs.RAST.CDS.1510, ERR2230116.contigs.RAST.CDS.2847, ERR2230116.contigs.RAST.CDS.2263, ERR2230116.contigs.RAST.CDS.3433, ERR2230116.contigs.RAST.CDS.1780, ERR2230116.contigs.RAST.CDS.2988, ERR2230116.contigs.RAST.CDS.2066, ERR2230116.contigs.RAST.CDS.2729, ERR2230116.contigs.RAST.CDS.2065, ERR2230116.contigs.RAST.CDS.2728, ERR2230116.contigs.RAST.CDS.2615, ERR2230116.contigs.RAST.CDS.1988, ERR2230116.contigs.RAST.CDS.1316, ERR2230116.contigs.RAST.CDS.2033, ERR2230116.contigs.RAST.CDS.631, ERR2230116.contigs.RAST.CDS.2987, ERR2230116.contigs.RAST.CDS.457, ERR2230116.contigs.RAST.CDS.2981, ERR2230116.contigs.RAST.CDS.2833, ERR2230116.contigs.RAST.CDS.2422, ERR2230116.contigs.RAST.CDS.2754, ERR2230116.contigs.RAST.CDS.2986

Subsystem: Glycolysis/gluconeogenesis